One subsystem of MGYG000318321.gff (ParkinsonLab/ChickenGIT_modeling), a genome-scale metabolic model of an organism or community that the file does not name: 3 reactions and 2 genes.

1. dTTP:alpha-D-glucose-1-phosphate thymidylyltransferase, EC 2.7.7.24
   Glucose-1-phosphate + TTP ⇌ PPi + dTDPglucose  (cytosol)
   Genes: MGYG000318321_2_37468_38319
   KEGG R02328; MetaNetX MNXR99846

2. dTDPglucose 4,6-hydro-lyase, EC 4.2.1.46
   dTDPglucose → H2O + dTDP-4-oxo-6-deoxy-D-glucose  (cytosol)
   Genes: MGYG000318321_2_36439_37422
   KEGG R06513; MetaNetX MNXR104761

3. dTDP-4-dehydro-6-deoxy-D-glucose 3,5-epimerase, EC 5.1.3.13
   dTDP-4-oxo-6-deoxy-D-glucose ⇌ dTDP-4-oxo-L-rhamnose  (cytosol)
   KEGG R06514; MetaNetX MNXR104759

Subsystem: dTDP-4-O-demethyl-beta-L-noviose biosynthesis